Peptidoglycan biosynthesis in Halotalea alkalilenta
Subsystem of KBase model GCF_001648175.1, a genome-scale metabolic model of Halotalea alkalilenta. It holds 7 reactions and 5 genes.
The model file names no subsystems; reactions are grouped by the subsystem or pathway that their identifiers have in BiGG, VMH, KEGG or MetaCyc, so a group may be only a fragment of its pathway.

reaction | equation | compartment | EC | gene rule | PMID
rxn03901_c0: Undecaprenyl-diphosphate phosphohydrolase | H2O + Bactoprenyl diphosphate -> Phosphate + 2 H+ + Undecaprenylphosphate | cytosol | 3.6.1.27 | A5892_RS00985 and A5892_RS00980 | -
rxn03903_c0: UDPMurAc(oyl-L-Ala-D-gamma-Glu-L-Lys-D-Ala-D-Ala):undecaprenyl-phosphate phospho-N-acetylmuramoyl-pentapeptide-transferase | Undecaprenylphosphate + UDPMurAc(oyl-L-Ala-D-gamma-Glu-L-Lys-D-Ala-D-Ala) <-> UMP + MurAc(oyl-L-Ala-D-gamma-Glu-L-Lys-D-Ala-D-Ala)-diphospho- undecaprenol | cytosol | 2.7.8.13 | A5892_RS08750 | -
rxn03904_c0: UDP-N-acetylmuramoyl-L-alanyl-gamma-D-glutamyl-meso-2,6-diaminopimeloyl-D-alanyl-D-alanine:undecaprenyl-phosphate phospho-N-acetylmuramoyl-pentapeptide-transferase | Undecaprenylphosphate + UDP-N-acetylmuramoyl-L-alanyl-D-glutamyl-6-carboxy-L-lysyl-D-alanyl- D-alanine <-> UMP + Undecaprenyl-diphospho-N-acetylmuramoyl-L-alanyl-D-glutamyl-meso-2-6-diaminopimeloyl-D-alanyl-D-alanine | cytosol | 2.7.8.13 | A5892_RS08750 | -
rxn03408_c0: UDP-N-acetyl-D-glucosamine:undecaprenyl-diphospho-N-acetylmuramoyl-L-alanyl-gamma-D-glutamyl-meso-2,6-diaminopimeloyl-D-alanyl-D-alanine 4-beta-N-acetylglucosaminlytransferase | UDP-N-acetylglucosamine + Undecaprenyl-diphospho-N-acetylmuramoyl-L-alanyl-D-glutamyl-meso-2-6-diaminopimeloyl-D-alanyl-D-alanine <-> UDP + Undecaprenyl-diphospho-N-acetylmuramoyl--N-acetylglucosamine-L-ala-D-glu-meso-2-6-diaminopimeloyl-D-ala-D-ala | cytosol | 2.4.1.227 | A5892_RS08765 | -
rxn03409_c0: Undecaprenyl-diphospho-N-acetylmuramoyl-(N-acetylglucosamine)- | ATP + NH3 + Undecaprenyl-diphospho-N-acetylmuramoyl--N-acetylglucosamine-L-ala-D-glu-meso-2-6-diaminopimeloyl-D-ala-D-ala -> ADP + Phosphate + H+ + Undecaprenyl-diphospho-N-acetylmuramoyl-(N-acetylglucosamine)-L-alanyl-D-glutaminyl-meso-2,6-diaminopimeloyl-D-alanyl-D-alanine | cytosol | 6.3.1.2 | A5892_RS00970 | -
rxn03933_c0: UDP-N-acetyl-D-glucosamine:N-acetyl-alpha-D-muramyl(oyl-L-Ala-gamma-D-Glu-L-Lys-D-Ala-D-Ala)-diphosphoundecaprenol 4-beta-N-acetylglucosaminlytransferase | UDP-N-acetylglucosamine + MurAc(oyl-L-Ala-D-gamma-Glu-L-Lys-D-Ala-D-Ala)-diphospho- undecaprenol <-> UDP + Undecaprenyl-diphospho-N-acetylmuramoyl-(N-acetylglucosamine)-L-alanyl-gamma-D-glutamyl-L-lysyl-D-alanyl-D-alanine | cytosol | 2.4.1.227 | A5892_RS08765 | -
rxn03407_c0: Undecaprenyl-diphospho-N-acetylmuramoyl-(N-acetylglucosamine)-L-alanyl-gamma-D-glutamyl-L-lysyl-D-alanyl-D-alanine:ammonia ligase (ADP-forming) | ATP + NH3 + Undecaprenyl-diphospho-N-acetylmuramoyl-(N-acetylglucosamine)-L-alanyl-gamma-D-glutamyl-L-lysyl-D-alanyl-D-alanine -> ADP + Phosphate + H+ + Undecaprenyl-diphospho-N-acetylmuramoyl-(N-acetylglucosamine)-L-alanyl-D-isoglutaminyl-L-lysyl-D-alanyl-D-alanine | cytosol | 6.3.5.- | A5892_RS00970 | -